Biosynthesis of secondary metabolites in Yarrowia lipolytica (part 3 of 4)
Subsystem of v4.1.2 (Halion1/dFBA-Y.lipo), a genome-scale metabolic model of Yarrowia lipolytica. It holds 401 reactions and 246 genes.

203. peroxisomal acyl-CoA thioesterase, EC 3.1.2.2
   H2O + myristoyl-CoA => CoA + H+ + myristate  (peroxisome)
   Genes: YALI0F14729g
   Evidence: PMID 10092594
   Note: Reaction included due to orthology with S. cerevisiae gene, added by getModelFromHomology

204. acetyl-CoA C-acyltransferase (lauroyl-CoA), EC 2.3.1.16
   3-oxotetradecanoyl-CoA + CoA => acetyl-CoA + lauroyl-CoA  (peroxisome)
   Genes: YALI0E18568g
   Note: Reaction included due to orthology and bidirectional BLAST with S. cerevisiae gene, added by getModelFromHomology

205. acyl-CoA oxidase (dodecanoyl-CoA), EC 1.3.3.6
   lauroyl-CoA + oxygen => hydrogen peroxide + trans-dodec-2-enoyl-CoA  (peroxisome)
   Genes: YALI0D24750g

206. peroxisomal acyl-CoA thioesterase, EC 3.1.2.2
   H2O + lauroyl-CoA => CoA + H+ + laurate  (peroxisome)
   Genes: YALI0F14729g
   Evidence: PMID 10092594
   Note: Reaction included due to orthology with S. cerevisiae gene, added by getModelFromHomology

207. acetyl-CoA C-acyltransferase (octanoyl-CoA), EC 2.3.1.16
   3-oxodecanoyl-CoA + CoA => acetyl-CoA + octanoyl-CoA  (peroxisome)
   Genes: YALI0E18568g
   Note: Reaction included due to orthology and bidirectional BLAST with S. cerevisiae gene, added by getModelFromHomology

208. peroxisomal acyl-CoA thioesterase, EC 3.1.2.2
   H2O + octanoyl-CoA => CoA + H+ + octanoate  (peroxisome)
   Genes: YALI0F14729g
   Evidence: PMID 10092594
   Note: Reaction included due to orthology with S. cerevisiae gene, added by getModelFromHomology

209. acyl-CoA oxidase (octanoyl-CoA), EC 1.3.3.6
   octanoyl-CoA + oxygen => hydrogen peroxide + trans-oct-2-enoyl-CoA  (peroxisome)
   Genes: YALI0D24750g or YALI0D27654g or YALI0C23859g
   Evidence: PMID 12697341
   Note: POX3, POX4, POX5

210. acetyl-CoA C-acyltransferase (decanoyl-CoA), EC 2.3.1.16
   3-oxolauroyl-CoA + CoA => acetyl-CoA + decanoyl-CoA  (peroxisome)
   Genes: YALI0E18568g
   Note: Reaction included due to orthology and bidirectional BLAST with S. cerevisiae gene, added by getModelFromHomology

211. acyl-CoA oxidase (decanoyl-CoA), EC 1.3.3.6
   decanoyl-CoA + oxygen => hydrogen peroxide + trans-dec-2-enoyl-CoA  (peroxisome)
   Genes: YALI0D24750g

212. peroxisomal acyl-CoA thioesterase, EC 3.1.2.2
   decanoyl-CoA + H2O => CoA + decanoate + H+  (peroxisome)
   Genes: YALI0F14729g
   Evidence: PMID 10092594
   Note: Reaction included due to orthology with S. cerevisiae gene, added by getModelFromHomology

213. acetyl-CoA synthetase nuclear, EC 6.2.1.1
   ATP + CoA + acetate => acetyl-CoA + AMP + diphosphate  (nucleus)
   Genes: YALI0F05962g
   Evidence: PMID 16857587
   Note: Reaction included due to bidirectional BLAST with S. cerevisiae gene, added by getModelFromHomology

214. acyl-CoA oxidase (hexacosanoyl-CoA), EC 1.3.3.6
   hexacosanoyl-CoA + oxygen => hydrogen peroxide + trans-hexacos-2-enoyl-CoA  (peroxisome)
   Genes: YALI0D24750g

215. adenosine monophosphate deaminase, EC 3.5.4.6
   AMP + H+ + H2O => ammonium + IMP  (cytoplasm)
   Genes: YALI0E11495g
   Note: Reaction included due to orthology and bidirectional BLAST with S. cerevisiae gene, added by getModelFromHomology

216. adenylate kinase, EC 2.7.4.3
   AMP + ATP => 2 ADP  (cytoplasm)
   Genes: YALI0B00704g
   Note: Reaction included due to bidirectional BLAST with S. cerevisiae gene, added by getModelFromHomology

217. adenylate kinase, EC 2.7.4.10
   AMP + ATP => 2 ADP  (mitochondrion)
   Genes: YALI0F26521g
   Note: Reaction included due to orthology and bidirectional BLAST with S. cerevisiae gene, added by getModelFromHomology

218. adenylate kinase (GTP), EC 2.7.4.10
   AMP + GTP <=> ADP + GDP  (mitochondrion)
   Genes: YALI0F26521g
   Note: Reaction included due to orthology and bidirectional BLAST with S. cerevisiae gene, added by getModelFromHomology

219. mitochondrial alcohol dehydrogenase, EC 1.1.1.1
   acetaldehyde + H+ + NADH => ethanol + NAD  (mitochondrion)
   Genes: YALI0A15147g or YALI0A16379g or YALI0D25630g or YALI0E07766g or YALI0E17787g
   Evidence: PMID 12499363
   Note: Reaction included due to orthology with S. cerevisiae gene, added by getModelFromHomology

220. aldehyde dehydrogenase (2-methylbutanol, NAD), EC 1.1.1.1
   2-methylbutanal + H+ + NADH => 2-methylbutanol + NAD  (mitochondrion)
   Genes: YALI0A15147g or YALI0A16379g or YALI0D25630g or YALI0E07766g or YALI0E17787g
   Evidence: PMID 12499363
   Note: Reaction included due to orthology with S. cerevisiae gene, added by getModelFromHomology

221. aldehyde dehydrogenase (2-phenylethanol, NAD), EC 1.1.1.-, 1.1.1.1, 1.1.1.284
   H+ + NADH + phenylacetaldehyde => 2-phenylethanol + NAD  (cytoplasm)
   Genes: YALI0A15147g or YALI0A16379g or YALI0D25630g or YALI0E07766g or YALI0E17787g or YALI0F09603g
   Evidence: PMID 12702265
   Note: Reaction included due to orthology with S. cerevisiae gene, added by getModelFromHomology

222. aldehyde dehydrogenase (2-phenylethanol, NAD), EC 1.1.1.1
   H+ + NADH + phenylacetaldehyde => 2-phenylethanol + NAD  (mitochondrion)
   Genes: YALI0A15147g or YALI0A16379g or YALI0D25630g or YALI0E07766g or YALI0E17787g
   Evidence: PMID 12499363
   Note: Reaction included due to orthology with S. cerevisiae gene, added by getModelFromHomology

223. aldehyde dehydrogenase (3-aminopropanal, NAD), EC 1.2.1.3
   H2O + NAD + 3-aminopropanal => beta-alanine + 2 H+ + NADH  (cytoplasm)
   Genes: YALI0C03025g or YALI0D07942g or YALI0E00264g or YALI0F04444g
   Evidence: PMID 12586697
   Note: Reaction included due to bidirectional BLAST with S. cerevisiae gene, added by getModelFromHomology

224. aldehyde dehydrogenase (acetylaldehyde, NAD), EC 1.2.1.5
   acetaldehyde + H2O + NAD => acetate + 2 H+ + NADH  (mitochondrion)
   Genes: YALI0C03025g or YALI0D07942g or YALI0E00264g or YALI0F04444g
   Evidence: PMID 15256563
   Note: Reaction included due to orthology with S. cerevisiae gene, added by getModelFromHomology

225. aldehyde dehydrogenase (indole-3-acetaldehyde, NAD), EC 1.2.1.5
   H2O + indol-3-ylacetaldehyde + NAD => 2 H+ + indole-3-acetate + NADH  (mitochondrion)
   Genes: YALI0C03025g or YALI0D07942g or YALI0E00264g or YALI0F04444g
   Note: Reaction included due to orthology with S. cerevisiae gene, added by getModelFromHomology

226. aldehyde dehydrogenase (isoamyl alcohol, NAD), EC 1.1.1.1
   3-methylbutanal + H+ + NADH => isoamylol + NAD  (mitochondrion)
   Genes: YALI0A15147g or YALI0A16379g or YALI0D25630g or YALI0E07766g or YALI0E17787g
   Evidence: PMID 12499363
   Note: Reaction included due to orthology with S. cerevisiae gene, added by getModelFromHomology

227. aldehyde dehydrogenase (isobutyl alcohol, NAD), EC 1.1.1.1
   H+ + isobutyraldehyde + NADH => isobutanol + NAD  (mitochondrion)
   Genes: YALI0A15147g or YALI0A16379g or YALI0D25630g or YALI0E07766g or YALI0E17787g
   Evidence: PMID 12499363
   Note: Reaction included due to orthology with S. cerevisiae gene, added by getModelFromHomology

228. aldehyde dehydrogenase (phenylacetaldehyde, NAD), EC 1.2.1.3
   H2O + NAD + phenylacetaldehyde => 2 H+ + NADH + phenylacetic acid  (cytoplasm)
   Genes: YALI0C03025g or YALI0D07942g or YALI0E00264g or YALI0F04444g
   Evidence: PMID 8801420
   Note: Reaction included due to bidirectional BLAST with S. cerevisiae gene, added by getModelFromHomology

229. aldehyde dehydrogenase (tryptophol, NAD), EC 1.1.1.1
   H+ + indol-3-ylacetaldehyde + NADH => NAD + tryptophol  (mitochondrion)
   Genes: YALI0A15147g or YALI0A16379g or YALI0D25630g or YALI0E07766g or YALI0E17787g
   Evidence: PMID 12499363
   Note: Reaction included due to orthology with S. cerevisiae gene, added by getModelFromHomology

230. Aminobutyraldehyde dehydrogenase, EC 1.2.1.5
   4-aminobutanal + H2O + NAD => gamma-aminobutyrate + 2 H+ + NADH  (mitochondrion)
   Genes: YALI0C03025g or YALI0D07942g or YALI0E00264g or YALI0F04444g

231. C-5 sterol desaturase, EC 1.14.19.20
   episterol + H+ + NADPH + oxygen => ergosta-5,7,24(28)-trien-3beta-ol + 2 H2O + NADP(+)  (cytoplasm)
   Genes: YALI0D20878g
   Note: Reaction included due to orthology and bidirectional BLAST with S. cerevisiae gene, added by getModelFromHomology

232. catalase, EC 1.11.1.6
   2 hydrogen peroxide => 2 H2O + oxygen  (cytoplasm)
   Genes: YALI0E34265g or YALI0E34749g or YALI0F30987g
   Evidence: PMID 3536508

233. catalase, EC 1.11.1.6
   2 hydrogen peroxide => 2 H2O + oxygen  (peroxisome)
   Genes: YALI0E34265g or YALI0E34749g or YALI0F30987g
   Evidence: PMID 9931255

234. cis-prenyltransferase step 01, EC 2.5.1.87
   farnesyl diphosphate + isopentenyl diphosphate => diphosphate + geranylgeranyl diphosphate  (lipid particle)
   Genes: YALI0C18799g or YALI0D17556g
   Evidence: PMID 12702274
   Note: Reaction included due to orthology and bidirectional BLAST with S. cerevisiae gene, added by getModelFromHomology

235. cis-prenyltransferase step 02, EC 2.5.1.87
   geranylgeranyl diphosphate + isopentenyl diphosphate => diphosphate + pentaprenyl diphosphate  (lipid particle)
   Genes: YALI0C18799g or YALI0D17556g
   Evidence: PMID 12702274
   Note: Reaction included due to orthology and bidirectional BLAST with S. cerevisiae gene, added by getModelFromHomology

236. cis-prenyltransferase step 03, EC 2.5.1.87
   isopentenyl diphosphate + pentaprenyl diphosphate => diphosphate + hexaprenyl diphosphate  (lipid particle)
   Genes: YALI0C18799g or YALI0D17556g
   Evidence: PMID 12702274
   Note: Reaction included due to orthology and bidirectional BLAST with S. cerevisiae gene, added by getModelFromHomology

237. cis-prenyltransferase step 04, EC 2.5.1.87
   hexaprenyl diphosphate + isopentenyl diphosphate => diphosphate + heptaprenyl diphosphate  (lipid particle)
   Genes: YALI0C18799g or YALI0D17556g
   Evidence: PMID 12702274
   Note: Reaction included due to orthology and bidirectional BLAST with S. cerevisiae gene, added by getModelFromHomology

238. cis-prenyltransferase step 05, EC 2.5.1.87
   heptaprenyl diphosphate + isopentenyl diphosphate => diphosphate + octaprenyl diphosphate  (lipid particle)
   Genes: YALI0C18799g or YALI0D17556g
   Evidence: PMID 12702274
   Note: Reaction included due to orthology and bidirectional BLAST with S. cerevisiae gene, added by getModelFromHomology

239. cis-prenyltransferase step 06, EC 2.5.1.87
   isopentenyl diphosphate + octaprenyl diphosphate => diphosphate + nonaprenyl diphosphate  (lipid particle)
   Genes: YALI0C18799g or YALI0D17556g
   Evidence: PMID 12702274
   Note: Reaction included due to orthology and bidirectional BLAST with S. cerevisiae gene, added by getModelFromHomology

240. cis-prenyltransferase step 07, EC 2.5.1.87
   isopentenyl diphosphate + nonaprenyl diphosphate => decaprenyl diphosphate + diphosphate  (lipid particle)
   Genes: YALI0C18799g or YALI0D17556g
   Evidence: PMID 12702274
   Note: Reaction included due to orthology and bidirectional BLAST with S. cerevisiae gene, added by getModelFromHomology

241. cis-prenyltransferase step 08, EC 2.5.1.87
   decaprenyl diphosphate + isopentenyl diphosphate => diphosphate + undecaprenyl diphosphate  (lipid particle)
   Genes: YALI0C18799g or YALI0D17556g
   Evidence: PMID 12702274
   Note: Reaction included due to orthology and bidirectional BLAST with S. cerevisiae gene, added by getModelFromHomology

242. cis-prenyltransferase step 09, EC 2.5.1.87
   isopentenyl diphosphate + undecaprenyl diphosphate => diphosphate + dodecaprenyl diphosphate  (lipid particle)
   Genes: YALI0C18799g or YALI0D17556g
   Evidence: PMID 12702274
   Note: Reaction included due to orthology and bidirectional BLAST with S. cerevisiae gene, added by getModelFromHomology

243. cis-prenyltransferase step 10, EC 2.5.1.87
   dodecaprenyl diphosphate + isopentenyl diphosphate => diphosphate + tridecaprenyl diphosphate  (lipid particle)
   Genes: YALI0C18799g or YALI0D17556g
   Evidence: PMID 12702274
   Note: Reaction included due to orthology and bidirectional BLAST with S. cerevisiae gene, added by getModelFromHomology

244. cis-prenyltransferase step 11, EC 2.5.1.87
   isopentenyl diphosphate + tridecaprenyl diphosphate => diphosphate + tetradecaprenyl diphosphate  (lipid particle)
   Genes: YALI0C18799g or YALI0D17556g
   Evidence: PMID 12702274
   Note: Reaction included due to orthology and bidirectional BLAST with S. cerevisiae gene, added by getModelFromHomology

245. cis-prenyltransferase step 12, EC 2.5.1.87
   isopentenyl diphosphate + tetradecaprenyl diphosphate => diphosphate + pentadecaprenyl diphosphate  (lipid particle)
   Genes: YALI0C18799g or YALI0D17556g
   Evidence: PMID 12702274
   Note: Reaction included due to orthology and bidirectional BLAST with S. cerevisiae gene, added by getModelFromHomology

246. cis-prenyltransferase step 13, EC 2.5.1.87
   isopentenyl diphosphate + pentadecaprenyl diphosphate => diphosphate + hexadecaprenyl diphosphate  (lipid particle)
   Genes: YALI0C18799g or YALI0D17556g
   Evidence: PMID 12702274
   Note: Reaction included due to orthology and bidirectional BLAST with S. cerevisiae gene, added by getModelFromHomology

247. cis-prenyltransferase step 14, EC 2.5.1.87
   hexadecaprenyl diphosphate + isopentenyl diphosphate <=> diphosphate + heptadecaprenyl diphosphate  (lipid particle)
   Genes: YALI0C18799g or YALI0D17556g
   Evidence: PMID 12702274
   Note: Reaction included due to orthology and bidirectional BLAST with S. cerevisiae gene, added by getModelFromHomology

248. cis-prenyltransferase step 15, EC 2.5.1.87
   heptadecaprenyl diphosphate + isopentenyl diphosphate <=> diphosphate + octadecaprenyl diphosphate  (lipid particle)
   Genes: YALI0C18799g or YALI0D17556g
   Evidence: PMID 12702274
   Note: Reaction included due to orthology and bidirectional BLAST with S. cerevisiae gene, added by getModelFromHomology

249. cis-prenyltransferase step 16, EC 2.5.1.87
   isopentenyl diphosphate + octadecaprenyl diphosphate => diphosphate + nonadecaprenyl diphosphate  (lipid particle)
   Genes: YALI0C18799g or YALI0D17556g
   Evidence: PMID 12702274
   Note: Reaction included due to orthology and bidirectional BLAST with S. cerevisiae gene, added by getModelFromHomology

250. cis-prenyltransferase step 17, EC 2.5.1.87
   isopentenyl diphosphate + nonadecaprenyl diphosphate => diphosphate + icosaprenyl diphosphate  (lipid particle)
   Genes: YALI0C18799g or YALI0D17556g
   Evidence: PMID 12702274
   Note: Reaction included due to orthology and bidirectional BLAST with S. cerevisiae gene, added by getModelFromHomology

251. cis-prenyltransferase step 18, EC 2.5.1.87
   icosaprenyl diphosphate + isopentenyl diphosphate => diphosphate + henicosaprenyl diphosphate  (lipid particle)
   Genes: YALI0C18799g or YALI0D17556g
   Evidence: PMID 12702274
   Note: Reaction included due to orthology and bidirectional BLAST with S. cerevisiae gene, added by getModelFromHomology

252. cis-prenyltransferase step 19, EC 2.5.1.87
   henicosaprenyl diphosphate + isopentenyl diphosphate => diphosphate + docosaprenyl diphosphate  (lipid particle)
   Genes: YALI0C18799g or YALI0D17556g
   Evidence: PMID 12702274
   Note: Reaction included due to orthology and bidirectional BLAST with S. cerevisiae gene, added by getModelFromHomology

253. citrate to cis-aconitate(3-), cytoplasmic, EC 4.2.1.3
   citrate <=> cis-aconitate + H2O  (cytoplasm)
   Genes: YALI0D09361g or YALI0E14949g
   Evidence: PMID 15975908

254. cis-aconitate(3-) to isocitrate, EC 4.2.1.3
   cis-aconitate + H2O <=> isocitrate  (cytoplasm)
   Genes: YALI0D09361g or YALI0E14949g
   Evidence: PMID 15975908

255. isocitrate lyase, EC 4.1.3.1, 4.1.3.30
   isocitrate => glyoxylate + succinate  (cytoplasm)
   Genes: YALI0C16885g or YALI0F31999g

256. cysteine synthase, EC 2.5.1.47, 2.5.1.49
   hydrogen sulfide + O-acetyl-L-serine => acetate + H+ + L-cysteine  (cytoplasm)
   Genes: YALI0D25168g
   Evidence: PMID 21623372, 7765825
   Note: Reaction included due to orthology and bidirectional BLAST with S. cerevisiae gene, added by getModelFromHomology

257. cystathionine gamma-synthase, EC 2.5.1.48
   L-cysteine + O-acetyl-L-homoserine => acetate + H+ + L-cystathionine  (cytoplasm)
   Genes: YALI0D17402g
   Evidence: PMID 10821189
   Note: Reaction included due to orthology and bidirectional BLAST with S. cerevisiae gene, added by getModelFromHomology

258. cystathionine b-lyase, EC 4.4.1.8
   H2O + L-cystathionine => ammonium + L-homocysteine + pyruvate  (cytoplasm)
   Genes: YALI0D00605g
   Evidence: PMID 10922376
   Note: Reaction included due to orthology and bidirectional BLAST with S. cerevisiae gene, added by getModelFromHomology

259. 5-methyltetrahydropteroyltriglutamate-homocysteine S-methyltransferase, EC 2.1.1.14
   5-methyltetrahydropteroyltri-L-glutamic acid + L-homocysteine => L-methionine + tetrahydropteroyltri-L-glutamic acid  (cytoplasm)
   Genes: YALI0E12683g
   Evidence: PMID 3542720
   Note: Reaction included due to orthology and bidirectional BLAST with S. cerevisiae gene, added by getModelFromHomology

260. methionine adenosyltransferase, EC 2.5.1.6
   ATP + H2O + L-methionine => diphosphate + phosphate + S-adenosyl-L-methionine  (cytoplasm)
   Genes: YALI0B14509g
   Evidence: PMID 194884
   Note: Reaction included due to orthology and bidirectional BLAST with S. cerevisiae gene, added by getModelFromHomology

261. homocysteine S-methyltransferase, EC 2.1.1.10
   L-homocysteine + S-adenosyl-L-methionine => H+ + L-methionine + S-adenosyl-L-homocysteine  (cytoplasm)
   Genes: YALI0F25641g
   Evidence: PMID 11013242
   Note: Reaction included due to orthology with S. cerevisiae gene, added by getModelFromHomology

262. S-adenosyl-methionine delta-24-sterol-c-methyltransferase, EC 2.1.1.41
   S-adenosyl-L-methionine + zymosterol => fecosterol + H+ + S-adenosyl-L-homocysteine  (cytoplasm)
   Genes: YALI0F08701g
   Note: Reaction included due to orthology and bidirectional BLAST with S. cerevisiae gene, added by getModelFromHomology

263. uroporphyrinogen methyltransferase, EC 2.1.1.107
   2 S-adenosyl-L-methionine + uroporphyrinogen III => H+ + precorrin-2 + 2 S-adenosyl-L-homocysteine  (cytoplasm)
   Genes: YALI0A01133g
   Note: Reaction included due to orthology and bidirectional BLAST with S. cerevisiae gene, added by getModelFromHomology

264. sirohydrochlorin dehydrogenase, EC 1.3.1.76, 4.99.1.4
   NAD + precorrin-2 => H+ + NADH + sirohydrochlorin  (cytoplasm)
   Genes: YALI0E11385g
   Evidence: PMID 11980703
   Note: Reaction included due to orthology with S. cerevisiae gene, added by getModelFromHomology

265. sirohydrochlorin ferrochetalase, EC 1.3.1.76, 4.99.1.4
   iron + sirohydrochlorin => 3 H+ + siroheme  (cytoplasm)
   Genes: YALI0E11385g
   Evidence: PMID 11980703
   Note: Reaction included due to orthology with S. cerevisiae gene, added by getModelFromHomology

266. methionine synthase, EC 2.1.1.14
   5-methyltetrahydrofolate + L-homocysteine => H+ + L-methionine + THF  (cytoplasm)
   Genes: YALI0E12683g
   Evidence: PMID 16083849
   Note: Reaction included due to orthology and bidirectional BLAST with S. cerevisiae gene, added by getModelFromHomology

267. formaldehyde dehydrogenase, EC 1.1.1.-, 1.1.1.1, 1.1.1.284
   formaldehyde + glutathione + NAD => H+ + NADH + S-formylglutathione  (cytoplasm)
   Genes: YALI0F09603g
   Note: Reaction included due to orthology and bidirectional BLAST with S. cerevisiae gene, added by getModelFromHomology

268. glucan 1,4-alpha-glucosidase, EC 2.4.1.25, 3.2.1.33
   glycogen + H2O => D-glucose  (cytoplasm)
   Genes: YALI0A19074g
   Evidence: PMID 11094287
   Note: Reaction included due to orthology and bidirectional BLAST with S. cerevisiae gene, added by getModelFromHomology

269. hexokinase (D-glucose:ATP), EC 2.7.1.1, 2.7.1.2
   ATP + D-glucose => ADP + D-glucose 6-phosphate + H+  (cytoplasm)
   Genes: YALI0B22308g or YALI0E15488g
   Evidence: PMID 6394965
   Note: Reaction included due to bidirectional BLAST with S. cerevisiae gene, added by getModelFromHomology

270. phosphoglucomutase, EC 5.4.2.2
   D-glucose 6-phosphate <=> D-glucose 1-phosphate  (cytoplasm)
   Genes: YALI0E02090g
   Evidence: PMID 18042468, 8119301
   Note: Reaction included due to orthology and bidirectional BLAST with S. cerevisiae gene, added by getModelFromHomology

271. glutamate-5-semialdehyde dehydrogenase, EC 1.2.1.41
   H+ + L-gamma-glutamyl phosphate + NADPH => L-glutamic 5-semialdehyde + NADP(+) + phosphate  (cytoplasm)
   Genes: YALI0E30481g
   Note: Reaction included due to orthology and bidirectional BLAST with S. cerevisiae gene, added by getModelFromHomology

272. glycogen phosphorylase, EC 2.4.1.1
   glycogen + phosphate => D-glucose 1-phosphate  (cytoplasm)
   Genes: YALI0F04169g
   Note: Reaction included due to orthology and bidirectional BLAST with S. cerevisiae gene, added by getModelFromHomology

273. GTP cyclohydrolase II, EC 3.5.4.25
   GTP + 3 H2O => 2,5-diamino-4-hydroxy-6-(5-phosphoribosylamino)pyrimidine + diphosphate + formate + 2 H+  (cytoplasm)
   Genes: YALI0E02288g
   Note: Reaction included due to orthology and bidirectional BLAST with S. cerevisiae gene, added by getModelFromHomology

274. hexokinase (D-fructose:ATP), EC 2.7.1.1
   ATP + D-fructose => ADP + D-fructose 6-phosphate + H+  (cytoplasm)
   Genes: YALI0B22308g
   Note: Reaction included due to bidirectional BLAST with S. cerevisiae gene, added by getModelFromHomology

275. hexokinase (D-mannose:ATP), EC 2.7.1.1
   ATP + D-mannose => ADP + D-mannose 6-phosphate + H+  (cytoplasm)
   Genes: YALI0B22308g
   Note: Reaction included due to bidirectional BLAST with S. cerevisiae gene, added by getModelFromHomology

276. phosphomannomutase, EC 5.4.2.8
   D-mannose 1-phosphate <=> D-mannose 6-phosphate  (cytoplasm)
   Genes: YALI0D13112g
   Note: Reaction included due to bidirectional BLAST with S. cerevisiae gene, added by getModelFromHomology

277. isocitrate dehydrogenase (NADP+), peroxisomal, EC 1.1.1.42
   isocitrate + NADP(+) => 2-oxoglutarate + CO2 + NADPH  (peroxisome)
   Genes: YALI0F04095g
   Evidence: PMID 9175438
   Note: Reaction included due to orthology and bidirectional BLAST with S. cerevisiae gene, added by getModelFromHomology

278. itaconate-CoA ligase (ADP-forming), EC 6.2.1.5
   ATP + CoA + itaconate <=> ADP + itaconyl-CoA + phosphate  (mitochondrion)
   Genes: YALI0D04741g and YALI0E24013g
   Evidence: PMID 9874242
   Note: Reaction included due to orthology and bidirectional BLAST with S. cerevisiae gene, added by getModelFromHomology

279. L-allo-threonine aldolase, EC 4.1.2.48
   L-allothreonine => acetaldehyde + L-glycine  (cytoplasm)
   Genes: YALI0A21417g
   Evidence: PMID 9151955
   Note: Reaction included due to orthology and bidirectional BLAST with S. cerevisiae gene, added by getModelFromHomology

280. L-hydroxyproline reductase (NADP), EC 1.5.1.2
   1-pyrroline-3-hydroxy-5-carboxylic acid + 2 H+ + NADPH => L-proline + NADP(+)  (cytoplasm)
   Genes: YALI0B14399g
   Note: Reaction included due to orthology with S. cerevisiae gene, added by getModelFromHomology

281. L-serine deaminase, EC 4.3.1.17, 4.3.1.19
   L-serine => ammonium + pyruvate  (cytoplasm)
   Genes: YALI0E10307g
   Evidence: PMID 2194168
   Note: Reaction included due to bidirectional BLAST with S. cerevisiae gene, added by getModelFromHomology

282. L-threonine deaminase, EC 4.3.1.19
   L-threonine => 2-oxobutanoate + ammonium  (mitochondrion)
   Genes: YALI0D02497g
   Evidence: PMID 3289762
   Note: Reaction included due to orthology and bidirectional BLAST with S. cerevisiae gene, added by getModelFromHomology

283. 2-aceto-2-hydroxybutanoate synthase, EC 2.2.1.6
   2-oxobutanoate + H+ + pyruvate => (S)-2-acetyl-2-hydroxybutanoate + CO2  (mitochondrion)
   Genes: YALI0C00253g or (YALI0C09636g and YALI0C00253g)
   Evidence: PMID 8972574
   Note: Reaction included due to orthology and bidirectional BLAST with S. cerevisiae gene, added by getModelFromHomology, manual curated grRules

284. ketol-acid reductoisomerase (2-aceto-2-hydroxybutanoate), EC 1.1.1.86
   (S)-2-acetyl-2-hydroxybutanoate + H+ + NADPH => (2R,3R)-2,3-dihydroxy-3-methylpentanoate + NADP(+)  (mitochondrion)
   Genes: YALI0D03135g
   Evidence: PMID 3027658
   Note: Reaction included due to orthology and bidirectional BLAST with S. cerevisiae gene, added by getModelFromHomology

285. dihydroxy-acid dehydratase (2,3-dihydroxy-3-methylpentanoate), EC 4.2.1.9
   (2R,3R)-2,3-dihydroxy-3-methylpentanoate => (S)-3-methyl-2-oxopentanoate + H2O  (mitochondrion)
   Genes: YALI0C23408g
   Evidence: PMID 14576278
   Note: Reaction included due to orthology and bidirectional BLAST with S. cerevisiae gene, added by getModelFromHomology

286. lanosterol synthase, EC 5.4.99.7
   (S)-2,3-epoxysqualene => lanosterol  (cytoplasm)
   Genes: YALI0F04378g
   Note: Reaction included due to bidirectional BLAST with S. cerevisiae gene, added by getModelFromHomology

287. cytochrome P450 lanosterol 14-alpha-demethylase (NADP), EC 1.14.13.70, 1.6.2.4
   2 H+ + lanosterol + 3 NADPH + 3 oxygen => 4,4-dimethyl-5alpha-cholesta-8,14,24-trien-3beta-ol + formate + 4 H2O + 3 NADP(+)  (cytoplasm)
   Genes: YALI0B05126g and YALI0D04422g
   Evidence: PMID 10622712
   Note: Reaction included due to bidirectional BLAST with S. cerevisiae gene, added by getModelFromHomology

288. C-14 sterol reductase, EC 1.3.1.70
   4,4-dimethyl-5alpha-cholesta-8,14,24-trien-3beta-ol + H+ + NADPH => 14-demethyllanosterol + NADP(+)  (cytoplasm)
   Genes: YALI0B23298g
   Note: Reaction included due to orthology and bidirectional BLAST with S. cerevisiae gene, added by getModelFromHomology

289. mannose-1-phosphate guanylyltransferase, EC 2.7.7.13
   D-mannose 1-phosphate + GTP + H+ => diphosphate + GDP-alpha-D-mannose  (cytoplasm)
   Genes: YALI0C06490g
   Note: Reaction included due to orthology and bidirectional BLAST with S. cerevisiae gene, added by getModelFromHomology

290. methylisocitrate lyase, EC 4.1.3.30
   (2S,3R)-3-hydroxybutane-1,2,3-tricarboxylic acid => pyruvate + succinate  (mitochondrion)
   Genes: YALI0C16885g or YALI0F31999g
   Evidence: PMID 16332871

291. acetolactate synthase, EC 2.2.1.6
   H+ + 2 pyruvate => 2-acetyllactic acid + CO2  (mitochondrion)
   Genes: YALI0C00253g or (YALI0C09636g and YALI0C00253g)
   Evidence: PMID 8972574
   Note: Reaction included due to orthology and bidirectional BLAST with S. cerevisiae gene, added by getModelFromHomology, manual curated grRules

292. acetohydroxy acid isomeroreductase, EC 1.1.1.86
   2-acetyllactic acid + H+ + NADPH => (R)-2,3-dihydroxy-3-methylbutanoate + NADP(+)  (mitochondrion)
   Genes: YALI0D03135g
   Evidence: PMID 8972574
   Note: Reaction included due to orthology and bidirectional BLAST with S. cerevisiae gene, added by getModelFromHomology

293. dihydroxy-acid dehydratase (2,3-dihydroxy-3-methylbutanoate), EC 4.2.1.9
   (R)-2,3-dihydroxy-3-methylbutanoate => 3-methyl-2-oxobutanoate + H2O  (mitochondrion)
   Genes: YALI0C23408g
   Evidence: PMID 14576278
   Note: Reaction included due to orthology and bidirectional BLAST with S. cerevisiae gene, added by getModelFromHomology

294. pyruvate dehydrogenase, EC 1.2.4.1, 1.8.1.4, 2.3.1.12
   CoA + NAD + pyruvate => acetyl-CoA + CO2 + NADH  (mitochondrion)
   Genes: YALI0E27005g and YALI0F20702g and YALI0D20768g and YALI0B09845g and YALI0D23683g
   Evidence: PMID 8433986
   Note: Reaction included due to orthology and bidirectional BLAST with S. cerevisiae gene, added by getModelFromHomology, manual curated grRules

295. nucleoside diphosphate kinase, EC 2.7.4.6
   ATP + dADP => ADP + dATP  (cytoplasm)
   Genes: YALI0F09229g
   Note: Reaction included due to orthology with S. cerevisiae gene, added by getModelFromHomology

296. nucleoside diphosphate kinase, EC 2.7.4.6
   ATP + dCDP => ADP + dCTP  (cytoplasm)
   Genes: YALI0F09229g
   Note: Reaction included due to orthology with S. cerevisiae gene, added by getModelFromHomology

297. nucleoside diphosphate kinase, EC 2.7.4.6
   ATP + dGDP => ADP + dGTP  (cytoplasm)
   Genes: YALI0F09229g
   Note: Reaction included due to orthology with S. cerevisiae gene, added by getModelFromHomology

298. nucleoside diphosphate kinase, EC 2.7.4.6
   ATP + dTDP => ADP + dTTP  (cytoplasm)
   Genes: YALI0F09229g
   Note: Reaction included due to orthology with S. cerevisiae gene, added by getModelFromHomology

299. nucleoside diphosphate kinase, EC 2.7.4.6
   ATP + GDP => ADP + GTP  (cytoplasm)
   Genes: YALI0F09229g
   Note: Reaction included due to orthology with S. cerevisiae gene, added by getModelFromHomology

300. nucleoside diphosphate kinase, EC 2.7.4.6
   ATP + IDP => ADP + ITP  (cytoplasm)
   Genes: YALI0F09229g
   Note: Reaction included due to orthology with S. cerevisiae gene, added by getModelFromHomology

301. nucleoside diphosphate kinase, EC 2.7.4.6
   ATP + dIDP <=> ADP + dITP  (cytoplasm)
   Genes: YALI0F09229g
   Note: Reaction included due to orthology with S. cerevisiae gene, added by getModelFromHomology

302. nucleoside diphosphate kinase, EC 2.7.4.6
   ATP + dUDP <=> ADP + dUTP  (cytoplasm)
   Genes: YALI0F09229g
   Note: Reaction included due to orthology with S. cerevisiae gene, added by getModelFromHomology

303. nucleoside-diphosphate kinase (ATP:UDP), EC 2.7.4.6
   ATP + UDP => ADP + UTP  (cytoplasm)
   Genes: YALI0F09229g
   Note: Reaction included due to orthology with S. cerevisiae gene, added by getModelFromHomology

304. O-acetylhomoserine (thiol)-lyase, EC 2.5.1.47, 2.5.1.49
   methanethiol + O-acetyl-L-homoserine => acetate + H+ + L-methionine  (cytoplasm)
   Genes: YALI0D25168g
   Evidence: PMID 15042590
   Note: Reaction included due to orthology and bidirectional BLAST with S. cerevisiae gene, added by getModelFromHomology

305. O-acetylhomoserine (thiol)-lyase, EC 2.5.1.47, 2.5.1.49
   hydrogen sulfide + O-acetyl-L-homoserine => acetate + H+ + L-homocysteine  (cytoplasm)
   Genes: YALI0D25168g
   Evidence: PMID 15042590
   Note: Reaction included due to orthology and bidirectional BLAST with S. cerevisiae gene, added by getModelFromHomology